Pathway: Vitamin B6 metabolism - Acetobacter pasteurianus 386B
KEGG pathway apk00750
Organism: Acetobacter pasteurianus 386B (Prokaryotes > Bacteria > Alphaproteobacteria > Acetobacter)
Genes are placed on KEGG's reference pathway by orthology. The organism may not use every step.
Class: Metabolism > Metabolism of cofactors and vitamins

Pyridoxal phosphate biosynthesis, erythrose-4P => pyridoxal-P (module M00124, partly present):
(1) D-Erythrose 4-phosphate <=> 4-Phospho-D-erythronate. Reaction R01825. No gene is listed for this step.
(2) 4-Phospho-D-erythronate <=> 2-Oxo-3-hydroxy-4-phosphobutanoate. Reaction R04210. No gene is listed for this step.
(3) 2-Oxo-3-hydroxy-4-phosphobutanoate <=> O-Phospho-4-hydroxy-L-threonine. O-Phospho-4-hydroxy-L-threonine + 2-Oxoglutarate <=> 2-Oxo-3-hydroxy-4-phosphobutanoate + L-Glutamate (R05085, EC 2.6.1.52). Catalysed by phosphoserine aminotransferase: serC (APA386B_1505).
(4) O-Phospho-4-hydroxy-L-threonine => 2-Amino-3-oxo-4-phosphonooxybutyrate. O-Phospho-4-hydroxy-L-threonine + NAD+ <=> 2-Amino-3-oxo-4-phosphonooxybutyrate + NADH + H+ (R05681, EC 1.1.1.262). Catalysed by 4-hydroxythreonine-4-phosphate dehydrogenase: pdxA (APA386B_1036).
(5) 2-Amino-3-oxo-4-phosphonooxybutyrate => 3-Amino-2-oxopropyl phosphate. 2-Amino-3-oxo-4-phosphonooxybutyrate <=> 3-Amino-2-oxopropyl phosphate + CO2 (R07406, EC 1.1.1.262). Catalysed by 4-hydroxythreonine-4-phosphate dehydrogenase: pdxA.
(6) 3-Amino-2-oxopropyl phosphate => Pyridoxine phosphate. 3-Amino-2-oxopropyl phosphate + 1-Deoxy-D-xylulose 5-phosphate <=> Pyridoxine phosphate + Orthophosphate + 2 H2O (R05838, EC 2.6.99.2). Catalysed by pyridoxine 5-phosphate synthase: pdxJ (APA386B_1037).
(7) Pyridoxine phosphate => Pyridoxal phosphate. Pyridoxine phosphate + Oxygen <=> Hydrogen peroxide + Pyridoxal phosphate (R00278, EC 1.4.3.5). Catalysed by pyridoxamine 5'-phosphate oxidase: pdxH (APA386B_2671).

Further reactions:
* O-Phospho-4-hydroxy-L-threonine => 4-Hydroxy-L-threonine. O-Phospho-4-hydroxy-L-threonine + H2O <=> 4-Hydroxy-L-threonine + Orthophosphate (R05086, EC 4.2.3.1). Catalysed by threonine synthase: thrC (APA386B_602).
* Pyridoxine <=> Pyridoxal. Pyridoxine + Oxygen <=> Pyridoxal + Hydrogen peroxide (R01711, EC 1.4.3.5). Catalysed by pyridoxamine 5'-phosphate oxidase: pdxH.
* Pyridoxamine phosphate => Pyridoxal phosphate. Pyridoxamine phosphate + H2O + Oxygen <=> Pyridoxal phosphate + Ammonia + Hydrogen peroxide (R00277, EC 1.4.3.5). Catalysed by pyridoxamine 5'-phosphate oxidase: pdxH.
* Pyridoxamine <=> Pyridoxal. Pyridoxamine + H2O + Oxygen <=> Pyridoxal + Ammonia + Hydrogen peroxide (R01710, EC 1.4.3.5). Catalysed by pyridoxamine 5'-phosphate oxidase: pdxH.
